Teichoic acid biosynthesis - Mannheimia haemolytica 89010807N
KEGG pathway mhaq00552
Organism: Mannheimia haemolytica 89010807N (Prokaryotes > Bacteria > other Gammaproteobacteria > Mannheimia)
Projected from a reference pathway through KEGG orthologs, so not all of it need apply to this organism.
Class: Metabolism > Glycan biosynthesis and metabolism

Reactions
  UDP-N-acetyl-D-glucosamine + di-trans,poly-cis-Undecaprenyl phosphate => N-Acetyl-alpha-D-glucosaminyl-diphospho-ditrans,octacis-undecaprenol. UDP-N-acetyl-D-glucosamine + di-trans,poly-cis-Undecaprenyl phosphate <=> N-Acetyl-alpha-D-glucosaminyl-diphospho-ditrans,octacis-undecaprenol + UMP (R12859, EC 2.7.8.33). Catalysed by UDP-GlcNAc:undecaprenyl-phosphate/decaprenyl-phosphate GlcNAc-1-phosphate transferase: WC39_01250.
